One subsystem of 936548.0 (lanl/friendlyNets), a genome-scale metabolic model of Actinomyces sp. ICM47: 6 reactions and 7 genes.
The model file names no subsystems; reactions are grouped by the subsystem or pathway that their identifiers have in BiGG, VMH, KEGG or MetaCyc, so a group may be only a fragment of its pathway.

- Glycerophosphocholine + H2O → Choline + H+ + Glycerol-3-phosphate in the cytosol. sn-Glycero-3-phosphocholine glycerophosphohydrolase (EC 3.1.4.2, 3.1.4.46), encoded by EJG15843.1 or EJG14425.1.
- NADP + Glycerol-3-phosphate ⇌ NADPH + H+ + Glycerone-phosphate in the cytosol. sn-Glycerol-3-phosphate:NADP+ 2-oxidoreductase (EC 1.1.1.94), encoded by EJG14972.1 or EJG15861.1.
- NAD + Glycerol-3-phosphate ⇌ NADH + H+ + Glycerone-phosphate in the cytosol. sn-Glycerol-3-phosphate:NAD+ 2-oxidoreductase (EC 1.1.1.8, 1.1.1.94), encoded by EJG14972.1 or EJG15861.1.
- FAD + H+ + Glycerol-3-phosphate ⇌ Glycerone-phosphate + FADH2 in the cytosol. sn-Glycerol-3-phosphate:(acceptor) 2-oxidoreductase (EC 1.1.5.3, 1.1.99.5), encoded by EJG15936.1 or EJG15934.1.
- CTP + Glycerol-3-phosphate → CDPglycerol + PPi in the cytosol. CTP:sn-glycerol-3-phosphate cytidylyltransferase (EC 2.7.7.39), encoded by EJG14899.1.
- H2O + Glycerophosphoethanolamine → Aminoethanol + H+ + Glycerol-3-phosphate in the cytosol. sn-Glycero-3-phosphoethanolamine glycerophosphohydrolase (EC 3.1.4.2, 3.1.4.46), encoded by EJG15843.1 or EJG14425.1.

Subsystem: Glycerophospholipid metabolism